# Toluene degradation - Streptomyces hygroscopicus subsp. jinggangensis 5008
KEGG pathway shy00623
Organism: Streptomyces hygroscopicus subsp. jinggangensis 5008 (Prokaryotes > Bacteria > Actinomycetota > Streptomyces)
Projected from a reference pathway through KEGG orthologs, so not all of it need apply to this organism.
Class: Metabolism > Xenobiotics biodegradation and metabolism

## Toluene degradation, toluene => benzoate (module M00538, partly present)
1) Toluene => Benzyl alcohol. Reaction R02550. No gene is listed for this step.
2) Benzyl alcohol => Benzaldehyde. Benzyl alcohol + NAD+ <=> Benzaldehyde + NADH + H+ (R01763, EC 1.1.1.90). Catalysed by aryl-alcohol dehydrogenase: SHJG_8698.
3) Benzaldehyde => Benzoate. Benzaldehyde + NAD+ + H2O <=> Benzoate + NADH + H+ (R01419, EC 1.2.1.28). Catalysed by benzaldehyde dehydrogenase (NAD): SHJG_0167, SHJG_2353.

## Further reactions
3-Hydroxybenzaldehyde => 3-Hydroxybenzoate. 3-Hydroxybenzaldehyde + NAD+ + H2O <=> 3-Hydroxybenzoate + NADH + H+ (R07667, EC 1.2.1.28). Catalysed by benzaldehyde dehydrogenase (NAD): SHJG_0167, SHJG_2353.
4-Hydroxybenzaldehyde => 4-Hydroxybenzoate. 4-Hydroxybenzaldehyde + NAD+ + H2O <=> 4-Hydroxybenzoate + NADH + H+ (R01293, EC 1.2.1.28). Catalysed by benzaldehyde dehydrogenase (NAD): SHJG_0167, SHJG_2353.
3-Chloro-2-methyldienelactone => 3-Chloro-2-methylmaleylacetate. 3-Chloro-2-methyldienelactone + H2O <=> 3-Chloro-2-methylmaleylacetate (R09220, EC 3.1.1.45). Catalysed by carboxymethylenebutenolidase: SHJG_0344, SHJG_2057.
2-Chloro-5-methyl-cis-dienelactone => 2-Chloro-5-methylmaleylacetate. 2-Chloro-5-methyl-cis-dienelactone + H2O <=> 2-Chloro-5-methylmaleylacetate (R09222, EC 3.1.1.45). Catalysed by carboxymethylenebutenolidase: SHJG_0344, SHJG_2057.
2-Chloro-5-methylmaleylacetate => 5-Methylmaleylacetate. 2-Chloro-5-methylmaleylacetate + NADH + H+ <=> 5-Methylmaleylacetate + NAD+ + Hydrochloric acid (R09223, EC 1.3.1.32). Catalysed by maleylacetate reductase: SHJG_8538.
5-Methylmaleylacetate => 2-Methyl-3-oxoadipate. 5-Methylmaleylacetate + NADH + H+ <=> 2-Methyl-3-oxoadipate + NAD+ (R09224, EC 1.3.1.32). Catalysed by maleylacetate reductase: SHJG_8538.
